BovataMiyake (maureencarey/paradigm): Glutathione metabolism
Organism: an organism or community that the file does not name
4 reactions and 1 gene.
The model file names no subsystems; reactions are grouped by the subsystem or pathway that their identifiers have in BiGG, VMH, KEGG or MetaCyc, so a group may be only a fragment of its pathway.

- 2 Reduced glutathione + Hydrogen peroxide => Oxidized glutathione + 2 H2O in the extracellular space. Glutathione peroxidase (EC 1.11.1.9), no gene assigned. Rhea 16835, 16836; KEGG R00274; MetaNetX MNXR100446.
- AMP + Oxidized glutathione + H+ + Sulfite => Adenosine 5'-phosphosulfate + 2 Reduced glutathione in the cytosol. AMP,sulfite:glutathione-disulfide oxidoreductase (adenosine-5'-phosphosulfate-forming), cytosol (EC 1.8.4.9), encoded by BOVATA_028130-t37_1-p1. Rhea 14141, 14142; KEGG R05717; MetaNetX MNXR100441.
- 2 Reduced glutathione + Hydrogen peroxide => Oxidized glutathione + 2 H2O in the cytosol. Glutathione peridoxase (EC 1.11.1.9), no gene assigned. Rhea 16835, 16836; KEGG R00274; MetaNetX MNXR100446.
- Reduced glutathione + H2O => Cys Gly + L-Glutamate in the cytosol. Glutathione hydralase (periplasmic) (EC 3.4.19.13), no gene assigned. Rhea 28810, 28808; KEGG R00494; MetaNetX MNXR100136.